One subsystem of AGORA2 Bifidobacterium longum E18, a genome-scale metabolic model of Bifidobacterium longum E18, version 2.01: 3 reactions and 1 gene.

- H2O + 1D-myo-inositol 1-phosphate(2-) → myo-inositol + phosphate in the cytosol. Myo-Inositol 1-Phosphatase (EC 3.1.3.25), encoded by 1322347.3.peg.1525.
- H2O + 1D-myo-inositol 3-phosphate(2-) → myo-inositol + phosphate in the cytosol. Myo-Inositol 3-Phosphatase (EC 3.1.3.25), encoded by 1322347.3.peg.1525.
- H2O + 1D-myo-inositol 4-phosphate(2-) → myo-inositol + phosphate in the cytosol. Myo-Inositol 4-Phosphatase (EC 3.1.3.25), encoded by 1322347.3.peg.1525.

Subsystem: Inositol phosphate metabolism